pyrimidine deoxyribonucleotide phosphorylation in an organism or community that the file does not name
Subsystem of ec042 (PaulineGHG/aucomana), a genome-scale metabolic model of an organism or community that the file does not name. It holds 4 reactions and 7 genes.

reaction | equation | compartment | EC | gene rule | PMID
Thymidylate kinase | ATP + dTMP -> ADP + dTDP | cytosol | - | (EC042_1146 and EC042_0271) or (EC042_1168) or (EC042_1112) or (EC042_1167) | -
ATP:nucleoside-diphosphate phosphatransferase | dTDP + ATP -> dTTP + ADP | cytosol | - | predicted_CP000802_1_2656_vs_FN554766.1;predicted_ECIAI1_2570_vs_FN554766.1;predicted_UTI89_C2840_vs_FN554766.1 | -
cytidylate kinase | ATP + dCMP -> ADP + dCDP | cytosol | - | EC042_1000 | -
ATP:nucleoside-diphosphate phosphatransferase | dCDP + ATP -> dCTP + ADP | cytosol | - | predicted_CP000802_1_2656_vs_FN554766.1;predicted_ECIAI1_2570_vs_FN554766.1;predicted_UTI89_C2840_vs_FN554766.1 | -

Genes: predicted_CP000802_1_2656_vs_FN554766.1;predicted_ECIAI1_2570_vs_FN554766.1;predicted_UTI89_C2840_vs_FN554766.1, EC042_1146, EC042_0271, EC042_1168, EC042_1112, EC042_1167, EC042_1000